Glycerolipid metabolism in an organism or community that the file does not name
Subsystem of Pseudomonas_E_yamanorum_MAG_02__testmultiplegenomes_RAST_fbamodel_SEED_model (TheMEMOLab/SalmonMicrobialGenomeAtlas_SMGA), a genome-scale metabolic model of an organism or community that the file does not name. It holds 3 reactions and 16 genes.
The model file names no subsystems; reactions are grouped by the subsystem or pathway that their identifiers have in BiGG, VMH, KEGG or MetaCyc, so a group may be only a fragment of its pathway.

1. ATP:glycerol 3-phosphotransferase (rxn00615_c0), EC 2.7.1.30
   ATP + Glycerol -> ADP + H+ + Glycerol-3-phosphate  (cytosol_0)
   Genes: Pseudomonas_E_yamanorum_MAG_02__testmultiplegenomes.RAST.CDS.2654

2. Glycerol:NAD+ oxidoreductase (rxn00763_c0), EC 1.1.1.-, 1.1.1.1, 1.1.1.21
   NAD + Glycerol <-> NADH + H+ + D-Glyceraldehyde  (cytosol_0)
   Genes: Pseudomonas_E_yamanorum_MAG_02__testmultiplegenomes.RAST.CDS.604 or Pseudomonas_E_yamanorum_MAG_02__testmultiplegenomes.RAST.CDS.1497 or Pseudomonas_E_yamanorum_MAG_02__testmultiplegenomes.RAST.CDS.2433 or Pseudomonas_E_yamanorum_MAG_02__testmultiplegenomes.RAST.CDS.2721 or Pseudomonas_E_yamanorum_MAG_02__testmultiplegenomes.RAST.CDS.1669 or Pseudomonas_E_yamanorum_MAG_02__testmultiplegenomes.RAST.CDS.5422 or Pseudomonas_E_yamanorum_MAG_02__testmultiplegenomes.RAST.CDS.1889

3. D-Glyceraldehyde:NAD+ oxidoreductase (rxn01286_c0), EC 1.2.1.3
   H2O + NAD + D-Glyceraldehyde -> NADH + 2 H+ + Glycerate  (cytosol_0)
   Genes: Pseudomonas_E_yamanorum_MAG_02__testmultiplegenomes.RAST.CDS.254 or Pseudomonas_E_yamanorum_MAG_02__testmultiplegenomes.RAST.CDS.1424 or Pseudomonas_E_yamanorum_MAG_02__testmultiplegenomes.RAST.CDS.2426 or Pseudomonas_E_yamanorum_MAG_02__testmultiplegenomes.RAST.CDS.2626 or Pseudomonas_E_yamanorum_MAG_02__testmultiplegenomes.RAST.CDS.2431 or Pseudomonas_E_yamanorum_MAG_02__testmultiplegenomes.RAST.CDS.2797 or Pseudomonas_E_yamanorum_MAG_02__testmultiplegenomes.RAST.CDS.1624 or Pseudomonas_E_yamanorum_MAG_02__testmultiplegenomes.RAST.CDS.829

Genes: Pseudomonas_E_yamanorum_MAG_02__testmultiplegenomes.RAST.CDS.2654, Pseudomonas_E_yamanorum_MAG_02__testmultiplegenomes.RAST.CDS.604, Pseudomonas_E_yamanorum_MAG_02__testmultiplegenomes.RAST.CDS.1497, Pseudomonas_E_yamanorum_MAG_02__testmultiplegenomes.RAST.CDS.2433, Pseudomonas_E_yamanorum_MAG_02__testmultiplegenomes.RAST.CDS.2721, Pseudomonas_E_yamanorum_MAG_02__testmultiplegenomes.RAST.CDS.1669, Pseudomonas_E_yamanorum_MAG_02__testmultiplegenomes.RAST.CDS.5422, Pseudomonas_E_yamanorum_MAG_02__testmultiplegenomes.RAST.CDS.1889, Pseudomonas_E_yamanorum_MAG_02__testmultiplegenomes.RAST.CDS.254, Pseudomonas_E_yamanorum_MAG_02__testmultiplegenomes.RAST.CDS.1424, Pseudomonas_E_yamanorum_MAG_02__testmultiplegenomes.RAST.CDS.2426, Pseudomonas_E_yamanorum_MAG_02__testmultiplegenomes.RAST.CDS.2626, Pseudomonas_E_yamanorum_MAG_02__testmultiplegenomes.RAST.CDS.2431, Pseudomonas_E_yamanorum_MAG_02__testmultiplegenomes.RAST.CDS.2797, Pseudomonas_E_yamanorum_MAG_02__testmultiplegenomes.RAST.CDS.1624, Pseudomonas_E_yamanorum_MAG_02__testmultiplegenomes.RAST.CDS.829